Monobactam biosynthesis in an organism or community that the file does not name
Subsystem of model_synecho (BioSystemsUM/biomeneco), a genome-scale metabolic model of an organism or community that the file does not name. It holds 5 reactions and 4 genes.

1. ATP + Sulfate + H+ => Adenylyl sulfate + Diphosphate (R00529__cytop), EC 2.7.7.4
   ATP + H+ + Sulfate => Diphosphate + Adenylyl sulfate  (cytoplasmic)
   Genes: WP_010872955.1

2. 2,3,4,5-Tetrahydrodipicolinate + NADP+ + H2O <=> (2S,4S)-4-Hydroxy-2,3,4,5-tetrahydrodipicolinate + NADPH + H+ (R04199__cytop), EC 1.17.1.8
   NADP+ + 2,3,4,5-Tetrahydrodipicolinate + H2O <=> (2S,4S)-4-Hydroxy-2,3,4,5-tetrahydrodipicolinate + NADPH + H+  (cytoplasmic)
   Genes: WP_010871272.1

3. 2,3,4,5-Tetrahydrodipicolinate + NAD+ + H2O <=> (2S,4S)-4-Hydroxy-2,3,4,5-tetrahydrodipicolinate + NADH + H+ (R04198__cytop), EC 1.17.1.8
   2,3,4,5-Tetrahydrodipicolinate + NAD+ + H2O <=> (2S,4S)-4-Hydroxy-2,3,4,5-tetrahydrodipicolinate + NADH + H+  (cytoplasmic)
   Genes: WP_010871272.1

4. L-Aspartate 4-semialdehyde + Pyruvate => (2S,4S)-4-Hydroxy-2,3,4,5-tetrahydrodipicolinate + H2O (R10147__cytop), EC 4.3.3.7
   L-Aspartate 4-semialdehyde + Pyruvate => (2S,4S)-4-Hydroxy-2,3,4,5-tetrahydrodipicolinate + H2O + H+  (cytoplasmic)
   Genes: WP_010874093.1

5. ATP + L-Aspartate => ADP + 4-Phospho-L-aspartate (R00480__cytop), EC 2.7.2.4
   L-Aspartate + ATP => ADP + 4-Phospho-L-aspartate  (cytoplasmic)
   Genes: WP_010874158.1

Genes: WP_010872955.1, WP_010871272.1, WP_010874093.1, WP_010874158.1